Pyruvate metabolism in Peptoniphilus grossensis ph5
Subsystem of 1118057.3 (emmamglass/ProbioticsAndWomensHealth), a genome-scale metabolic model of Peptoniphilus grossensis ph5. It holds 8 reactions and 12 genes.
The model file names no subsystems; reactions are grouped by the subsystem or pathway that their identifiers have in BiGG, VMH, KEGG or MetaCyc, so a group may be only a fragment of its pathway.
Identifiers like phar:NCTC13077_01375 are KEGG genes, often of other species, which seem to stand in for this genome's matching genes.

- (R)-S-Lactoylglutathione + H2O ⇌ D-Lactate + GSH + H+ in the cytosol. Glyoxalase Ii (EC 3.1.2.6), encoded by phar:NCTC13077_01375 or amij:EQM06_06320 or psf:PSE_p0126 or haxi:HAALTHF_35130n or phar:NCTC13077_00731.
- (R)-S-Lactoylglutathione ⇌ 2-Oxopropanal + GSH in the cytosol. (R)-S-Lactoylglutathione methylglyoxal-lyase (isomerizing) (EC 4.4.1.5), encoded by phar:NCTC13077_01041 or now:GBF35_32545.
- ATP + Acetate → Acetyl adenylate + PPi in the cytosol. ATP:acetate adenylyltransferase (EC 6.2.1.1), encoded by mhd:Marky_1817.
- CoA + Acetyl adenylate ⇌ AMP + Acetyl-CoA + H+ in the cytosol. Acetyl Adenylate:Coa Acetyltransferase (EC 6.2.1.1), encoded by mhd:Marky_1817.
- CoA + Pyruvate ⇌ Formate + Acetyl-CoA in the cytosol. Pyruvate Formate Lyase (EC 2.3.1.54), encoded by rru:Rru_A0903.
- Oxaloacetate + H+ → CO2 + Pyruvate in the cytosol. Oxaloacetate Carboxy-Lyase (Pyruvate-Forming) (EC 1.1.1.38, 1.1.1.40, 4.1.1.112), encoded by phar:NCTC13077_00640.
- H2O + ATP + Pyruvate → Phosphate + AMP + Phosphoenolpyruvate + 3 H+ in the cytosol. ATP:pyruvate, water phosphotransferase (EC 2.7.9.2), encoded by phar:NCTC13077_00902.
- NTP + Pyruvate ⇌ NDP + Phosphoenolpyruvate + H+ in the cytosol. NTP:pyruvate O2-phosphotransferase (EC 2.7.1.40), encoded by phar:NCTC13077_01209.

Genes: rru:Rru_A0903, phar:NCTC13077_01375, amij:EQM06_06320, psf:PSE_p0126, haxi:HAALTHF_35130n, phar:NCTC13077_00731, phar:NCTC13077_01041, now:GBF35_32545, mhd:Marky_1817, phar:NCTC13077_00640, phar:NCTC13077_00902, phar:NCTC13077_01209